De Novo Triacylglycerol Biosynthesis TG(16:0/20:5(5Z,8Z,11Z,14Z,17Z)/22:5(4Z,7Z,10Z,13Z,16Z)) (SMP0074172, PW075188)

Organism: Bos taurus
Category: Metabolic
Propagated by homology from PW019063

Summary:
A triglyceride (TG, triacylglycerol, TAG, or triacylglyceride) is an ester derived from glycerol and three fatty acids. Triglycerides are the main constituents of body fat in humans and other animals, as well as vegetable fat. They are also present in the blood to enable the bidirectional transference of adipose fat and blood glucose from the liver, and are a major component of human skin oils (Wikipedia). De novo biosynthesis of triglycerides is also known as the phosphatidic acid pathway, and it is mainly associated with the liver and adipose tissue. All membrane-localized enzymes are coloured dark green in the image. First, dihydroxyacetone phosphate (or glycerone phosphate) from glycolysis is used by the cytosolic enzyme glycerol-3-phosphate dehydrogenase [NAD(+)] to synthesize sn-glycerol 3-phosphate. Second, the mitochondrial outer membrane enzyme glycerol-3-phosphate acyltransferase esterifies an acyl-group to the sn-1 position of sn-glycerol 3-phosphate to form 1-acyl-sn-glycerol 3-phosphate (lysophosphatidic acid or LPA). The next three steps are localized to the endoplasmic reticulum membrane. The enzyme 1-acyl-sn-glycerol-3-phosphate acyltransferase converts LPA into phosphatidic acid (1,2-diacyl-sn-glycerol 3-phosphate) by esterifying an acyl-group to the sn-2 position of the glycerol backbone. Next, magnesium-dependent phosphatidate phosphatase catalyzes the conversion of phosphatidic acid into diacylglycerol. Last, the enzyme diacylglycerol O-acyltransferase synthesizes triacylglycerol from diacylglycerol and a fatty acyl-CoA.

Reactions:
1. NADH + Dihydroxyacetone phosphate + Hydrogen Ion => NAD + Glycerol 3-phosphate; catalyst: Glycerol-3-phosphate dehydrogenase [NAD(+)], cytoplasmic (GPD1)
2. Palmityl-CoA + Glycerol 3-phosphate => Coenzyme A + LPA(16:0/0:0); catalyst: Dihydroxyacetone phosphate acyltransferase (GNPAT)
3. Transport: LPA(16:0/0:0) [Mitochondrial Outer Membrane] => LPA(16:0/0:0) [Endoplasmic Reticulum Membrane]
4. Eicosapentaenoyl-CoA + LPA(16:0/0:0) => Coenzyme A + PA(16:0/20:5(5Z,8Z,11Z,14Z,17Z)); catalyst: 1-acyl-sn-glycerol-3-phosphate acyltransferase alpha (AGPAT1)
5. Water + PA(16:0/20:5(5Z,8Z,11Z,14Z,17Z)) => DG(16:0/20:5(5Z,8Z,11Z,14Z,17Z)/0:0) + Phosphate; catalyst: Lipin 1 (LPIN1)
6. Osbondoyl-CoA + DG(16:0/20:5(5Z,8Z,11Z,14Z,17Z)/0:0) => Coenzyme A + TG(16:0/20:5(5Z,8Z,11Z,14Z,17Z)/22:5(4Z,7Z,10Z,13Z,16Z)); catalyst: Diacylglycerol O-acyltransferase 1 (DGAT1)

Linked pathways:
Glycolysis via Dihydroxyacetone phosphate

Proteins:
Glycerol-3-phosphate dehydrogenase [NAD(+)], cytoplasmic (GPD1, Q5EA88); Dihydroxyacetone phosphate acyltransferase (GNPAT, A4IF87); Lipin 1 (LPIN1, E1BPE8); Diacylglycerol O-acyltransferase 1 (DGAT1, Q8MK44); 1-acyl-sn-glycerol-3-phosphate acyltransferase alpha (AGPAT1, Q95JH2)

Metabolites:
Coenzyme A; DG(16:0/20:5(5Z,8Z,11Z,14Z,17Z)/0:0); Dihydroxyacetone phosphate; Eicosapentaenoyl-CoA; Glycerol 3-phosphate; Hydrogen Ion; LPA(16:0/0:0); NAD; NADH; Osbondoyl-CoA; PA(16:0/20:5(5Z,8Z,11Z,14Z,17Z)); Palmityl-CoA; Phosphate; TG(16:0/20:5(5Z,8Z,11Z,14Z,17Z)/22:5(4Z,7Z,10Z,13Z,16Z)); Water

References:
PMID 8944226